One subsystem of YL27 (AGStecher/OMM12-Resource), a genome-scale metabolic model of an organism or community that the file does not name: 3 reactions and 2 genes.

reaction | equation | compartment | EC | gene rule | PMID
2-dehydro-3-deoxy-D-galactonate-6-phosphate D-glyceraldehyde-3-phosphate-lyase (pyruvate-forming) | 2-Dehydro-3-deoxy-D-galactonate 6-phosphate <-> Pyruvate + Glyceraldehyde3-phosphate | cytosol | 4.1.2.55, 4.1.2.14 | - | -
2-dehydro-3-deoxy-D-gluconate-6-phosphate D-glyceraldehyde-3-phosphate-lyase | 2-Keto-3-deoxy-6-phosphogluconate <-> Pyruvate + Glyceraldehyde3-phosphate | cytosol | 4.1.2.55, 4.1.2.14 | - | -
D-4-Hydroxy-2-oxoglutarate glyoxylate-lyase | (2R)-2-hydroxy-4-oxopentanedioate <-> Pyruvate + Glyoxalate | cytosol | 4.1.1.112, 4.1.1.3, 7.2.4.2 | QQR09983_1 and QQR10397_1 | -

Genes: QQR09983_1, QQR10397_1

Subsystem: D-glucosaminate degradation